Path2Models BMID000000142196: Biosynthesis of unsaturated fatty acids
Organism: Streptococcus suis D12
5 reactions and 5 genes.
The model assigns no subsystems; reactions are grouped by the KEGG pathway of their KEGG reaction, so a group may be only a fragment of its pathway. Arrows are two-way because the pipeline did not curate directions.

reaction | equation | compartment | EC | gene rule | PMID
MNXR148_i: R07764 | H2O + (2E)-Octadecenoyl-[acp] <-> 3-Hydroxyoctadecanoyl-[acp] | intracellular | 4.2.1.134 | SSUD12_1763 | -
MNXR192_i: R07763 | H(+) + 3-Oxostearoyl-[acp] + NADPH <-> 3-Hydroxyoctadecanoyl-[acp] + NADP(+) | intracellular | 1.1.1.100 | SSUD12_1543 or SSUD12_1766 | -
MNXR60504_i: R07759 | H(+) + 3-oxooctadecanoyl-CoA(4-) + NADPH <-> 3-hydroxyoctadecanoyl-CoA(4-) + NADP(+) | intracellular | 1.1.1.-, 1.1.1.211, 1.1.1.330 | SSUD12_1543 or SSUD12_1766 | -
MNXR36453_i: R07762 | CO(2) + 3-Oxostearoyl-[acp] + holo-[acyl-carrier protein] <-> carboxyacetyl-[acyl-carrier protein] + palmitoyl-[acyl-carrier protein] | intracellular | 2.3.1.179, 2.3.1.199, 2.3.1.41 | SSUD12_1765 | -
MNXR1839_i: R07765 | H(+) + NADH(2-) + (2E)-Octadecenoyl-[acp] <-> Octadecanoyl-[acyl-carrier protein] + NAD(+) | intracellular | 1.3.1.93 | SSUD12_1768 | -